GCA_040096145.1 (dienerlab/2026_strain_course), a genome-scale metabolic model of an organism or community that the file does not name: subsystems with one or two reactions (part 2 of 4)

- ATP + Thiamin -> H+ + ADP + Thiamine phosphate in the cytosol. ATP:thiamine phosphotransferase (EC 2.7.1.89), encoded by JBBMFH010000002_1_172.
- H+ + ATP + Thiamine phosphate -> TPP + ADP in the cytosol. ATP:thiamin-phosphate phosphotransferase (EC 2.7.4.16), encoded by JBBMFH010000006_1_17.
Subsystem: thiamine salvage I

- H+ + Ornithine -> CO2 + Putrescine in the cytosol. L-ornithine carboxy-lyase (putrescine-forming) (EC 4.1.1.17), encoded by JBBMFH010000005_1_101 or JBBMFH010000016_1_36 or JBBMFH010000023_1_58.
Subsystem: putrescine biosynthesis III

- L-Serine + indol -> H2O + L-Tryptophan in the cytosol. L-serine hydro-lyase (adding indole; L-tryptophan-forming) (EC 4.2.1.122), encoded by JBBMFH010000021_1_79.
Subsystem: INDOLE-SALVAGE-PWY

- 2-Oxoglutarate + L-Phenylalanine <-> L-Glutamate + Phenylpyruvate in the cytosol. L-Phenylalanine:2-oxoglutarate aminotransferase (EC 2.6.1.1, 2.6.1.57, 2.6.1.27), encoded by JBBMFH010000002_1_30 or JBBMFH010000024_1_46 or JBBMFH010000030_1_14.
Subsystem: L-homophenylalanine biosynthesis

- L-Phenylalanine -> NH3 + (E)-Cinnamate in the cytosol. L-phenylalanine ammonia-lyase (trans-cinnamate-forming) (EC 4.3.1.23, 4.3.1.25), encoded by JBBMFH010000005_1_160.
- L-Tyrosine -> NH3 + 4-Coumarate in the cytosol. L-tyrosine ammonia-lyase (trans-p-hydroxycinnamate-forming) (EC 4.3.1.23, 4.3.1.25), encoded by JBBMFH010000005_1_160.
Subsystem: trans-cinnamoyl-CoA biosynthesis

- NAD + D-Lactate <-> H+ + Pyruvate + NADH in the cytosol. (R)-Lactate:NAD+ oxidoreductase (EC 1.1.1.28), encoded by JBBMFH010000035_1_34.
- H2O + Ala-Ala -> 2 D-Alanine in the cytosol. D-Ala-D-Ala dipeptidase (EC 3.4.13.22), encoded by JBBMFH010000020_1_35.
Subsystem: vancomycin resistance I

- NAD + D-Lactate <-> H+ + Pyruvate + NADH in the cytosol. (R)-Lactate:NAD+ oxidoreductase (EC 1.1.1.28), encoded by JBBMFH010000035_1_34.
Subsystem: PWY-8274

- H2O + NAD + 4-Oxobutanoate -> 2 H+ + NADH + Succinate in the cytosol. Succinate-semialdehyde:NAD+ oxidoreductase (EC 1.2.1.24), encoded by JBBMFH010000007_1_132 or JBBMFH010000012_1_32 or JBBMFH010000012_1_91 or JBBMFH010000016_1_84 or JBBMFH010000017_1_39 or JBBMFH010000024_1_24 or JBBMFH010000029_1_24 or JBBMFH010000029_1_8 or JBBMFH010000035_1_39 or JBBMFH010000042_1_10.
Subsystem: N-methylpyrrolidone degradation

- H2O + NADP + 4-Oxobutanoate -> 2 H+ + NADPH + Succinate in the cytosol. Succinate-semialdehyde:NADP+ oxidoreductase (EC 1.2.1.16), encoded by JBBMFH010000007_1_132 or JBBMFH010000012_1_32 or JBBMFH010000012_1_91 or JBBMFH010000016_1_84 or JBBMFH010000017_1_39 or JBBMFH010000024_1_24 or JBBMFH010000029_1_24 or JBBMFH010000029_1_8 or JBBMFH010000035_1_39 or JBBMFH010000042_1_10.
Subsystem: nicotine degradation II (pyrrolidine pathway)

- ATP + H2CO3 + Acetyl-CoA -> Phosphate + H+ + ADP + Malonyl-CoA in the cytosol. Acetyl-CoA:carbon-dioxide ligase (ADP-forming) (EC 6.4.1.2), encoded by (JBBMFH010000007_1_150 or JBBMFH010000023_1_57) and JBBMFH010000031_1_37 and JBBMFH010000031_1_38.
Subsystem: jadomycin biosynthesis

- L-Threonine -> Acetaldehyde + Glycine in the cytosol. L-threonine acetaldehyde-lyase (glycine-forming) (EC 4.1.2.48, 4.1.2.5), encoded by JBBMFH010000009_1_26.
- L-Allothreonine <-> Acetaldehyde + Glycine in the cytosol. L-Allothreonine acetaldehyde-lyase (EC 4.1.2.48, 4.1.2.5), encoded by JBBMFH010000009_1_26.
Subsystem: glycine biosynthesis IV

- NAD + D-mannitol-1-phosphate <-> H+ + NADH + D-fructose-6-phosphate in the cytosol. D-Mannitol-1-phosphate:NAD+ 5-oxidoreductase (EC 1.1.1.17), encoded by JBBMFH010000016_1_90 or JBBMFH010000024_1_30.
- NAD + D-mannitol-1-phosphate <-> H+ + NADH + 6-O-phosphonato-beta-D-fructofuranose in the cytosol. D-Mannitol-1-phosphate:NAD+ 5-oxidoreductase (EC 1.1.1.17), encoded by JBBMFH010000003_1_125 or JBBMFH010000016_1_90 or JBBMFH010000024_1_30.
Subsystem: mannitol degradation I

- D-mannose-6-phosphate <-> D-fructose-6-phosphate in the cytosol. D-mannose-6-phosphate aldose-ketose-isomerase (EC 5.3.1.8), encoded by JBBMFH010000001_1_148 or JBBMFH010000001_1_164 or JBBMFH010000004_1_59.
- D-mannose-6-phosphate <-> 6-O-phosphonato-beta-D-fructofuranose in the cytosol. D-mannose-6-phosphate aldose-ketose-isomerase (EC 5.3.1.8), encoded by JBBMFH010000001_1_148 or JBBMFH010000001_1_164 or JBBMFH010000004_1_59.
Subsystem: D-mannose degradation I

- 5 H+ + 3 NADPH + Nitrite -> 2 H2O + NH3 + 3 NADP in the cytosol. Nitrite reductase (NAD(P)H) (EC 1.7.1.4), encoded by JBBMFH010000021_1_32 or JBBMFH010000031_1_22.
Subsystem: nitrate reduction V (assimilatory)

- CoA + 3-Oxoadipyl-CoA -> Acetyl-CoA + Succinyl-CoA in the cytosol. Succinyl-CoA:acetyl-CoA C-acyltransferase (EC 2.3.1.16, 2.3.1.9), encoded by JBBMFH010000001_1_378 or JBBMFH010000024_1_6 or JBBMFH010000034_1_6 or JBBMFH010000047_1_14.
Subsystem: 3-oxoadipate degradation

- CoA + 3-Oxoadipyl-CoA -> Acetyl-CoA + Succinyl-CoA in the cytosol. Succinyl-CoA:acetyl-CoA C-acyltransferase (EC 2.3.1.16, 2.3.1.9), encoded by JBBMFH010000001_1_378 or JBBMFH010000024_1_6 or JBBMFH010000034_1_6 or JBBMFH010000047_1_14.
Subsystem: 4-methylcatechol degradation (ortho cleavage)

- 3 H+ + 3 NADPH + Sulfite -> 3 H2O + 3 NADP + H2S in the cytosol. hydrogen-sulfide:NADP+ oxidoreductase (EC 1.8.1.2), encoded by JBBMFH010000003_1_71 and JBBMFH010000003_1_72.
Subsystem: thiosulfate oxidation I (to tetrathionate)

- GDP-mannose -> H2O + GDP-4-dehydro-D-rhamnose in the cytosol. GDP-mannose 4,6-hydro-lyase (GDP-4-dehydro-6-deoxy-D-mannose-forming) (EC 4.2.1.47), encoded by JBBMFH010000001_1_168.
Subsystem: GDP-D-rhamnose biosynthesis

- GDP-mannose -> H2O + GDP-4-dehydro-D-rhamnose in the cytosol. GDP-mannose 4,6-hydro-lyase (GDP-4-dehydro-6-deoxy-D-mannose-forming) (EC 4.2.1.47), encoded by JBBMFH010000001_1_168.
Subsystem: GDP-6-deoxy-D-talose biosynthesis

- GDP-mannose -> H2O + GDP-4-dehydro-D-rhamnose in the cytosol. GDP-mannose 4,6-hydro-lyase (GDP-4-dehydro-6-deoxy-D-mannose-forming) (EC 4.2.1.47), encoded by JBBMFH010000001_1_168.
Subsystem: GDP-D-perosamine biosynthesis

- GDP-mannose -> H2O + GDP-4-dehydro-D-rhamnose in the cytosol. GDP-mannose 4,6-hydro-lyase (GDP-4-dehydro-6-deoxy-D-mannose-forming) (EC 4.2.1.47), encoded by JBBMFH010000001_1_168.
Subsystem: GDP-L-colitose biosynthesis

- GDP-mannose -> H2O + GDP-4-dehydro-D-rhamnose in the cytosol. GDP-mannose 4,6-hydro-lyase (GDP-4-dehydro-6-deoxy-D-mannose-forming) (EC 4.2.1.47), encoded by JBBMFH010000001_1_168.
Subsystem: GDP-mycosamine biosynthesis

- GDP-mannose -> H2O + GDP-4-dehydro-D-rhamnose in the cytosol. GDP-mannose 4,6-hydro-lyase (GDP-4-dehydro-6-deoxy-D-mannose-forming) (EC 4.2.1.47), encoded by JBBMFH010000001_1_168.
Subsystem: PWY-8225

- GDP-mannose -> H2O + GDP-4-dehydro-D-rhamnose in the cytosol. GDP-mannose 4,6-hydro-lyase (GDP-4-dehydro-6-deoxy-D-mannose-forming) (EC 4.2.1.47), encoded by JBBMFH010000001_1_168.
Subsystem: GDP-N-formyl-alpha-D-perosamine biosynthesis

- ATP + L-Glutamate + L-Cysteine -> Phosphate + H+ + ADP + gamma-Glutamylcysteine in the cytosol. L-Glutamate:L-cysteine gamma-ligase (ADP-forming) (EC 6.3.2.2), encoded by JBBMFH010000003_1_142 or JBBMFH010000006_1_159.
Subsystem: ergothioneine biosynthesis I (bacteria)

- H2O + Cys-Gly -> Glycine + L-Cysteine in the cytosol. L-cysteinylglycine dipeptidase (EC 3.4.11.1), encoded by JBBMFH010000007_1_102 or JBBMFH010000015_1_103 or JBBMFH010000022_1_91.
- H2O + R-S-Cysteinylglycine <-> H+ + Glycine + R-S-Alanine in the cytosol. rxn12003 (EC 3.4.11.1), encoded by JBBMFH010000007_1_102 or JBBMFH010000015_1_103.
Subsystem: PWY3

- 2-Oxoglutarate + beta-Alanine <-> L-Glutamate + 3-Oxopropanoate in the cytosol. beta-alanine:2-oxoglutarate aminotransferase (EC 2.6.1.19), encoded by JBBMFH010000001_1_206 or JBBMFH010000014_1_86.
- H+ + NADPH + 3-Oxopropanoate -> NADP + Hydracrylic acid in the cytosol. 3-hydroxypropionate:NADP+ oxidoreductase (EC 1.1.1.298), encoded by JBBMFH010000002_1_82 or JBBMFH010000035_1_16.
Subsystem: PWY-8120

- H2O + Glycine + 5-10-Methylenetetrahydrofolate <-> L-Serine + Tetrahydrofolate in the cytosol. 5,10-Methylenetetrahydrofolate:glycine hydroxymethyltransferase (EC 2.1.2.1), encoded by JBBMFH010000015_1_38.
- L-Serine + H4MPT -> H2O + Glycine + 5,10-Methylenetetrahydromethanopterin in the cytosol. 5,10-methylenetetrahydromethanopterin:glycine hydroxymethyltransferase (EC 2.1.2.1), encoded by JBBMFH010000015_1_38. Closed in the default model.
Subsystem: glycine biosynthesis I

- PRPP + Uracil -> PPi + H+ + UMP in the cytosol. UMP:diphosphate phospho-alpha-D-ribosyltransferase (EC 2.4.2.9), encoded by JBBMFH010000015_1_100.
Subsystem: pyrimidine nucleobases salvage I

- ATP + CoA + Anthranilate -> PPi + AMP + Anthranilyl-CoA in the cytosol. Anthranilate:CoA ligase (AMP-forming) (EC 6.2.1.32), encoded by JBBMFH010000013_1_19.
- ATP + CoA + N-Methylanthranilate -> PPi + AMP + N-Methylanthraniloyl-CoA in the cytosol. N-Methylanthranilate:CoA ligase (AMP-forming) (EC 6.2.1.32), encoded by JBBMFH010000013_1_19.
Subsystem: anthranilate degradation III (anaerobic)

- ATP + CoA + Anthranilate -> PPi + AMP + Anthranilyl-CoA in the cytosol. Anthranilate:CoA ligase (AMP-forming) (EC 6.2.1.32), encoded by JBBMFH010000013_1_19.
- ATP + CoA + N-Methylanthranilate -> PPi + AMP + N-Methylanthraniloyl-CoA in the cytosol. N-Methylanthranilate:CoA ligase (AMP-forming) (EC 6.2.1.32), encoded by JBBMFH010000013_1_19.
Subsystem: anthranilate degradation II (aerobic)

- ATP + CoA + Anthranilate -> PPi + AMP + Anthranilyl-CoA in the cytosol. Anthranilate:CoA ligase (AMP-forming) (EC 6.2.1.32), encoded by JBBMFH010000013_1_19.
- ATP + CoA + N-Methylanthranilate -> PPi + AMP + N-Methylanthraniloyl-CoA in the cytosol. N-Methylanthranilate:CoA ligase (AMP-forming) (EC 6.2.1.32), encoded by JBBMFH010000013_1_19.
Subsystem: 2-heptyl-3-hydroxy-4(1H)-quinolone biosynthesis

- ATP + CoA + Anthranilate -> PPi + AMP + Anthranilyl-CoA in the cytosol. Anthranilate:CoA ligase (AMP-forming) (EC 6.2.1.32), encoded by JBBMFH010000013_1_19.
- ATP + CoA + N-Methylanthranilate -> PPi + AMP + N-Methylanthraniloyl-CoA in the cytosol. N-Methylanthranilate:CoA ligase (AMP-forming) (EC 6.2.1.32), encoded by JBBMFH010000013_1_19.
Subsystem: aurachin RE biosynthesis

- ATP + CoA + Anthranilate -> PPi + AMP + Anthranilyl-CoA in the cytosol. Anthranilate:CoA ligase (AMP-forming) (EC 6.2.1.32), encoded by JBBMFH010000013_1_19.
- ATP + CoA + N-Methylanthranilate -> PPi + AMP + N-Methylanthraniloyl-CoA in the cytosol. N-Methylanthranilate:CoA ligase (AMP-forming) (EC 6.2.1.32), encoded by JBBMFH010000013_1_19.
Subsystem: aurachin A, B, C and D biosynthesis

- NAD + Glycerol <-> H+ + NADH + Glycerone in the cytosol. glycerol:NAD+ 2-oxidoreductase (EC 1.1.1.6), encoded by JBBMFH010000019_1_15 or JBBMFH010000019_1_57.
- ATP + Glycerone -> H+ + ADP + Glycerone-phosphate in the cytosol. ATP:glycerone phosphotransferase (EC 2.7.1.29), encoded by JBBMFH010000007_1_107.
Subsystem: glycerol degradation II

- Choline + ATP -> H+ + ADP + Phosphocholine in the cytosol. ATP:choline phosphotransferase (EC 2.7.1.32), encoded by JBBMFH010000001_1_201.
Subsystem: type IV lipoteichoic acid biosynthesis (S. pneumoniae)

- Choline + ATP -> H+ + ADP + Phosphocholine in the cytosol. ATP:choline phosphotransferase (EC 2.7.1.32), encoded by JBBMFH010000001_1_201.
Subsystem: cell-surface glycoconjugate-linked phosphocholine biosynthesis

- Choline + ATP -> H+ + ADP + Phosphocholine in the cytosol. ATP:choline phosphotransferase (EC 2.7.1.32), encoded by JBBMFH010000001_1_201.
Subsystem: prenylated FMNH2 biosynthesis

- Choline + ATP -> H+ + ADP + Phosphocholine in the cytosol. ATP:choline phosphotransferase (EC 2.7.1.32), encoded by JBBMFH010000001_1_201.
Subsystem: phosphatidylcholine biosynthesis I

- H2O + Glycerophosphocholine -> H+ + Choline + Glycerol-3-phosphate in the cytosol. sn-Glycero-3-phosphocholine glycerophosphohydrolase (EC 3.1.4.46), encoded by JBBMFH010000001_1_293 or JBBMFH010000014_1_98.
- H2O + Glycerophosphoethanolamine -> H+ + Glycerol-3-phosphate + Aminoethanol in the cytosol. sn-Glycero-3-phosphoethanolamine glycerophosphohydrolase (EC 3.1.4.46), encoded by JBBMFH010000001_1_293 or JBBMFH010000014_1_98.
Subsystem: phosphatidylcholine resynthesis via glycerophosphocholine

- NAD + Glycerol <-> H+ + NADH + Glycerone in the cytosol. glycerol:NAD+ 2-oxidoreductase (EC 1.1.1.6), encoded by JBBMFH010000019_1_15 or JBBMFH010000019_1_57.
Subsystem: glycerol degradation V

- NAD + Glycerol <-> H+ + NADH + D-Glyceraldehyde in the cytosol. Glycerol:NAD+ oxidoreductase (EC 1.1.1.1), encoded by JBBMFH010000005_1_43 or JBBMFH010000009_1_109 or JBBMFH010000012_1_48 or JBBMFH010000016_1_15 or JBBMFH010000016_1_4 or JBBMFH010000019_1_57 or JBBMFH010000020_1_18 or JBBMFH010000021_1_49 or JBBMFH010000022_1_122 or JBBMFH010000025_1_8 or JBBMFH010000036_1_31 or JBBMFH010000064_1_4.
Subsystem: cytidine-5'-diphosphate-glycerol biosynthesis

- ATP + ribose-5-phosphate -> H+ + AMP + PRPP in the cytosol. ATP:D-ribose-5-phosphate diphosphotransferase (EC 2.7.6.1), encoded by JBBMFH010000021_1_13.
- ATP + alpha-D-Ribose 5-phosphate -> H+ + AMP + PRPP in the cytosol. ATP:D-ribose-5-phosphate diphosphotransferase (EC 2.7.6.1), encoded by JBBMFH010000021_1_13.
Subsystem: PRPP biosynthesis

- ribose-5-phosphate <-> D-Ribulose5-phosphate in the cytosol. D-ribose-5-phosphate aldose-ketose-isomerase (EC 5.3.1.6), encoded by JBBMFH010000016_1_101.
- alpha-D-Ribose 5-phosphate <-> D-Ribulose5-phosphate in the cytosol. D-ribose-5-phosphate aldose-ketose-isomerase (EC 5.3.1.6), encoded by JBBMFH010000016_1_101.
Subsystem: RIB5PISOM-RXN-PWY

- Phosphate + NAD + Glyceraldehyde3-phosphate <-> H+ + NADH + 1,3-Bisphospho-D-glycerate in the cytosol. D-Glyceraldehyde-3-phosphate:NAD+ oxidoreductase(phosphorylating) (EC 1.2.1.12), encoded by JBBMFH010000004_1_227 or JBBMFH010000016_1_94 or JBBMFH010000033_1_2.
- H+ + NADPH + 1,3-Bisphospho-D-glycerate -> Phosphate + NADP + Glyceraldehyde3-phosphate in the cytosol. D-Glyceraldehyde-3-phosphate:NADP+ oxidoreductase(phosphorylating) (EC 1.2.1.13), encoded by JBBMFH010000004_1_227 or JBBMFH010000016_1_94 or JBBMFH010000033_1_2.
Subsystem: GAPDHSYNEC-RXN-PWY

- ATP + 2-Dehydro-3-deoxy-D-galactonate -> H+ + ADP + 2-Dehydro-3-deoxy-D-galactonate 6-phosphate in the cytosol. ATP:2-dehydro-3-deoxy-galactonokinase (EC 2.7.1.178, 2.7.1.58), encoded by JBBMFH010000008_1_116.
- 2-Dehydro-3-deoxy-D-galactonate 6-phosphate <-> Pyruvate + Glyceraldehyde3-phosphate in the cytosol. 2-dehydro-3-deoxy-D-galactonate-6-phosphate D-glyceraldehyde-3-phosphate-lyase (pyruvate-forming) (EC 4.1.2.55, 4.1.2.14), encoded by JBBMFH010000010_1_29 or JBBMFH010000013_1_64.
Subsystem: L-glucose degradation

- ATP + D-Tagatose 6-phosphate -> H+ + ADP + D-Tagatose 1,6-biphosphate in the cytosol. ATP:D-tagatose-6-phosphate 1-phosphotransferase (EC 2.7.1.11), encoded by JBBMFH010000004_1_181 or JBBMFH010000019_1_40.
- D-Tagatose 1,6-biphosphate <-> Glycerone-phosphate + Glyceraldehyde3-phosphate in the cytosol. D-tagatose 1,6-bisphosphate D-glyceraldehyde-3-phosphate-lyase (glycerone-phosphate-forming) (EC 4.1.2.40), encoded by JBBMFH010000007_1_25 and JBBMFH010000007_1_32.
Subsystem: galactitol degradation

- D-Tagatose 1,6-biphosphate <-> Glycerone-phosphate + Glyceraldehyde3-phosphate in the cytosol. D-tagatose 1,6-bisphosphate D-glyceraldehyde-3-phosphate-lyase (glycerone-phosphate-forming) (EC 4.1.2.40), encoded by JBBMFH010000007_1_25 and JBBMFH010000007_1_32.
Subsystem: D-tagatose degradation

- Oxidized glutathione + L-Ascorbate -> 2 GSH + Dehydroascorbate in the cytosol. Glutathione:dehydroascorbate oxidoreductase (EC 1.8.5.1), encoded by JBBMFH010000007_1_121 or JBBMFH010000007_1_9.
Subsystem: ascorbate glutathione cycle

- ATP + Inosine -> H+ + ADP + IMP in the cytosol. ATP:inosine 5'-phosphotransferase (EC 2.7.1.73), encoded by JBBMFH010000006_1_93.
- ATP + Guanosine -> H+ + ADP + GMP in the cytosol. ATP:guanosine 5'-phosphotransferase (EC 2.7.1.73), encoded by JBBMFH010000006_1_93.
Subsystem: guanine and guanosine salvage III

- H2O + Nicotinamide -> NH3 + Niacin in the cytosol. Nicotinamide amidohydrolase (EC 3.5.1.19), encoded by JBBMFH010000004_1_223.
Subsystem: aldoxime degradation

- H2O + NADP + p-Hydroxybenzaldehyde <-> 2 H+ + NADPH + 4-Hydroxybenzoate in the cytosol. 4-Hydroxybenzaldehyde:NADP+ oxidoreductase (EC 1.2.1.96), encoded by JBBMFH010000007_1_132 or JBBMFH010000012_1_32 or JBBMFH010000012_1_91 or JBBMFH010000016_1_84 or JBBMFH010000017_1_39 or JBBMFH010000024_1_24 or JBBMFH010000029_1_24 or JBBMFH010000029_1_8 or JBBMFH010000035_1_39 or JBBMFH010000042_1_10.
Subsystem: 4-methylphenol degradation to protocatechuate

- Chorismate -> Pyruvate + 4-Hydroxybenzoate in the cytosol. chorismate pyruvate-lyase (4-hydroxybenzoate-forming) (EC 4.1.3.40), encoded by JBBMFH010000030_1_29.
Subsystem: 4-hydroxybenzoate biosynthesis II (bacteria)

- Chorismate -> Pyruvate + 4-Hydroxybenzoate in the cytosol. chorismate pyruvate-lyase (4-hydroxybenzoate-forming) (EC 4.1.3.40), encoded by JBBMFH010000030_1_29.
Subsystem: phenolphthiocerol biosynthesis

- Chorismate -> Pyruvate + 4-Hydroxybenzoate in the cytosol. chorismate pyruvate-lyase (4-hydroxybenzoate-forming) (EC 4.1.3.40), encoded by JBBMFH010000030_1_29.
Subsystem: p-HBAD biosynthesis

- Chorismate -> Pyruvate + 4-Hydroxybenzoate in the cytosol. chorismate pyruvate-lyase (4-hydroxybenzoate-forming) (EC 4.1.3.40), encoded by JBBMFH010000030_1_29.
Subsystem: polybrominated phenols biosynthesis

- Chorismate -> Pyruvate + 4-Hydroxybenzoate in the cytosol. chorismate pyruvate-lyase (4-hydroxybenzoate-forming) (EC 4.1.3.40), encoded by JBBMFH010000030_1_29.
Subsystem: polybrominated dihydroxylated diphenyl ethers biosynthesis

- Chorismate -> Pyruvate + 4-Hydroxybenzoate in the cytosol. chorismate pyruvate-lyase (4-hydroxybenzoate-forming) (EC 4.1.3.40), encoded by JBBMFH010000030_1_29.
Subsystem: spongiadioxin C biosynthesis

- ATP + D-Mannose -> H+ + ADP + D-mannose-6-phosphate in the cytosol. ATP:D-mannose 6-phosphotransferase (EC 2.7.1.1, 2.7.1.2), encoded by JBBMFH010000025_1_5.
Subsystem: CMP-2-keto-3-deoxy-D-glycero-D-galacto-nononate biosynthesis

- HMG-CoA -> Acetyl-CoA + Acetoacetate in the cytosol. (S)-3-hydroxy-3-methylglutaryl-CoA acetoacetate-lyase (acetyl-CoA-forming) (EC 4.1.3.4), no gene assigned.
- 3-Hydroxy-3-(4-methylpent-3-en-1-yl)glutaryl-CoA <-> Acetate + 7-Methyl-3-oxo-6-octenoyl-CoA in the cytosol. 3-hydroxy-3-(4-methylpent-3-en-1-yl)glutaryl-CoA acetate-lyase (7-methyl-3-oxooct-6-enoyl-CoA-forming) (EC 4.1.3.4), no gene assigned.
Subsystem: mevalonate degradation

- UDPglucuronate <-> UDPgalacturonate in the cytosol. UDPglucuronate 4-epimerase (EC 5.1.3.6), encoded by JBBMFH010000001_1_142.
Subsystem: UDP-alpha-D-galacturonate biosynthesis I (from UDP-D-glucuronate)

- Phosphate + 5-Methylthioadenosine <-> Adenine + methylthioribose-1-phosphate in the cytosol. S-methyl-5'-thioadenosine:phosphate S-methyl-5-thio-alpha-D-ribosyl-transferase (EC 2.4.2.28), encoded by JBBMFH010000037_1_3.
- Phosphate + 5'-Deoxyadenosine -> Adenine + 5-Deoxyribose-1-phosphate in the cytosol. 5-deoxyadenosine phosphorylase (EC 2.4.2.28), encoded by JBBMFH010000037_1_3.
Subsystem: S-methyl-5'-thioadenosine degradation II

- UDP-L-arabinose <-> UDP-xylose in the cytosol. UDP-L-arabinose 4-epimerase (EC 5.1.3.5), encoded by JBBMFH010000005_1_146.
Subsystem: UDP-beta-L-arabinose biosynthesis I (from UDP-alpha-D-xylose)

- ATP + 2,3-Dihydroxybenzoate -> PPi + (2,3-Dihydroxybenzoyl)adenylate in the cytosol. ATP:2,3-dihydroxybenzoate adenylyltransferase (EC 2.7.7.58), encoded by JBBMFH010000005_1_11.
Subsystem: acinetobactin biosynthesis

- ATP + 2,3-Dihydroxybenzoate -> PPi + (2,3-Dihydroxybenzoyl)adenylate in the cytosol. ATP:2,3-dihydroxybenzoate adenylyltransferase (EC 2.7.7.58), encoded by JBBMFH010000005_1_11.
Subsystem: anguibactin biosynthesis

- ATP + 2,3-Dihydroxybenzoate -> PPi + (2,3-Dihydroxybenzoyl)adenylate in the cytosol. ATP:2,3-dihydroxybenzoate adenylyltransferase (EC 2.7.7.58), encoded by JBBMFH010000005_1_11.
Subsystem: vanchrobactin biosynthesis

- ATP + 2,3-Dihydroxybenzoate -> PPi + (2,3-Dihydroxybenzoyl)adenylate in the cytosol. ATP:2,3-dihydroxybenzoate adenylyltransferase (EC 2.7.7.58), encoded by JBBMFH010000005_1_11.
Subsystem: myxochelin A and B biosynthesis

- ATP + D-Ribulose -> H+ + ADP + D-Ribulose5-phosphate in the cytosol. ATP:D-ribulose 5-phosphotransferase (EC 2.7.1.16), encoded by JBBMFH010000011_1_57.
Subsystem: ribitol degradation

- ATP + 2-keto-3-deoxygluconate -> H+ + ADP + 2-Keto-3-deoxy-6-phosphogluconate in the cytosol. ATP:2-dehydro-3-deoxy-D-gluconate 6-phosphotransferase (EC 2.7.1.178, 2.7.1.45), encoded by JBBMFH010000014_1_1 or JBBMFH010000018_1_17.
- ATP + 2-keto-3-deoxygluconate -> H+ + ADP + 2-Dehydro-3-deoxy-D-galactonate 6-phosphate in the cytosol. ATP:2-dehydro-3-deoxy-D-gluconate 6-phosphotransferase (EC 2.7.1.178, 2.7.1.45), encoded by JBBMFH010000014_1_1 or JBBMFH010000018_1_17.
Subsystem: alginate degradation

- NAD + D-Lyxitol <-> H+ + NADH + D-Lyxulose in the cytosol. D-arabinitol:NAD 4-oxidoreductase (EC 1.1.1.11), encoded by JBBMFH010000001_1_257.
- ATP + D-Lyxulose -> H+ + ADP + D-Xylulose5-phosphate in the cytosol. ATP:D-xylulose 5-phosphotransferase (EC 2.7.1.17), encoded by JBBMFH010000024_1_11.
Subsystem: D-arabitol degradation

- ATP + D-Lyxulose -> H+ + ADP + D-Xylulose5-phosphate in the cytosol. ATP:D-xylulose 5-phosphotransferase (EC 2.7.1.17), encoded by JBBMFH010000024_1_11.
Subsystem: xylitol degradation

- H2O + 5-10-Methenyltetrahydrofolate <-> H+ + 10-Formyltetrahydrofolate in the cytosol. 5,10-Methenyltetrahydrofolate 5-hydrolase(decyclizing) (EC 3.5.4.9), encoded by JBBMFH010000006_1_122.
- 10-Formyltetrahydrofolate + GAR <-> H+ + Tetrahydrofolate + N-Formyl-GAR in the cytosol. 10-Formyltetrahydrofolate:5'-phosphoribosylglycinamide formyltransferase (EC 2.1.2.2), encoded by JBBMFH010000015_1_97.
Subsystem: tetrahydrofolate salvage from 5,10-methenyltetrahydrofolate

- Isopentenyldiphosphate + DMAPP <-> PPi + H+ + Geranyldiphosphate in the cytosol. Dimethylallyl-diphosphate:isopentenyl-diphosphate (EC 2.5.1.1), encoded by JBBMFH010000006_1_20.
Subsystem: geranyl diphosphate biosynthesis

- Isopentenyldiphosphate + DMAPP <-> PPi + H+ + Geranyldiphosphate in the cytosol. Dimethylallyl-diphosphate:isopentenyl-diphosphate (EC 2.5.1.1), encoded by JBBMFH010000006_1_20.
- Isopentenyldiphosphate + Geranyldiphosphate -> PPi + H+ + Farnesyldiphosphate in the cytosol. Geranyl-diphosphate:isopentenyl-diphosphate geranyltrans-transferase (EC 2.5.1.10), encoded by JBBMFH010000006_1_20.
Subsystem: trans, trans-farnesyl diphosphate biosynthesis

- H+ + L-Cysteate -> CO2 + Taurine in the cytosol. 3-Sulfo-L-alanine carboxy-lyase (taurine-forming) (EC 4.1.1.29), encoded by JBBMFH010000018_1_108.
Subsystem: taurine biosynthesis I

- O2 + Pyridoxol -> H2O2 + Pyridoxal in the cytosol. Pyridoxine:oxygen oxidoreductase (deaminating) (EC 1.4.3.5), encoded by JBBMFH010000004_1_79 or JBBMFH010000042_1_11.
Subsystem: vitamin B6 degradation

- Chorismate -> Prephenate in the cytosol. Chorismate pyruvatemutase (EC 5.4.99.5), encoded by JBBMFH010000001_1_310 or JBBMFH010000005_1_10 or JBBMFH010000037_1_12 or JBBMFH010000037_1_7.
- Oxaloacetate + Pretyrosine <-> L-Aspartate + Prephenate in the cytosol. L-arogenate:2-oxoglutarate aminotransferase (EC 2.6.1.1, 2.6.1.57, 2.6.1.27), encoded by JBBMFH010000002_1_30 or JBBMFH010000024_1_46 or JBBMFH010000030_1_14.
Subsystem: L-tyrosine biosynthesis II

- Chorismate -> Prephenate in the cytosol. Chorismate pyruvatemutase (EC 5.4.99.5), encoded by JBBMFH010000001_1_310 or JBBMFH010000005_1_10 or JBBMFH010000037_1_12 or JBBMFH010000037_1_7.
- Oxaloacetate + Pretyrosine <-> L-Aspartate + Prephenate in the cytosol. L-arogenate:2-oxoglutarate aminotransferase (EC 2.6.1.1, 2.6.1.57, 2.6.1.27), encoded by JBBMFH010000002_1_30 or JBBMFH010000024_1_46 or JBBMFH010000030_1_14.
Subsystem: L-tyrosine biosynthesis III

- Chorismate -> Prephenate in the cytosol. Chorismate pyruvatemutase (EC 5.4.99.5), encoded by JBBMFH010000001_1_310 or JBBMFH010000005_1_10 or JBBMFH010000037_1_12 or JBBMFH010000037_1_7.
Subsystem: bacilysin biosynthesis

- L-Glutamine + Chorismate <-> L-Glutamate + ADC in the cytosol. chorismate:L-glutamine aminotransferase (EC 2.6.1.85), encoded by JBBMFH010000013_1_25 or JBBMFH010000021_1_82 or JBBMFH010000031_1_26.
- ADC -> H+ + Pyruvate + ABEE in the cytosol. 4-amino-4-deoxychorismate pyruvate-lyase (EC 4.1.3.38), encoded by JBBMFH010000002_1_162 or JBBMFH010000002_1_163 or JBBMFH010000006_1_55.
Subsystem: 4-aminobenzoate biosynthesis

- L-Glutamine + Chorismate <-> L-Glutamate + ADC in the cytosol. chorismate:L-glutamine aminotransferase (EC 2.6.1.85), encoded by JBBMFH010000013_1_25 or JBBMFH010000021_1_82 or JBBMFH010000031_1_26.
Subsystem: chloramphenicol biosynthesis

- Chorismate <-> Isochorismate in the cytosol. Chorismate hydroxymutase (EC 5.4.4.2), encoded by JBBMFH010000001_1_310 or JBBMFH010000005_1_10.
Subsystem: salicylate biosynthesis I

- NAD + Prephenate -> CO2 + NADH + p-hydroxyphenylpyruvate in the cytosol. Prephenate:NAD+ oxidoreductase(decarboxylating) (EC 1.3.1.12), encoded by JBBMFH010000005_1_141 or JBBMFH010000037_1_12 or JBBMFH010000037_1_13 or JBBMFH010000037_1_7.
Subsystem: 3-dimethylallyl-4-hydroxybenzoate biosynthesis

- ATP + GLCN -> H+ + ADP + 6-Phospho-D-gluconate in the cytosol. ATP:D-Gluconate 6-phosphotransferase (EC 2.7.1.12), encoded by JBBMFH010000014_1_106.
Subsystem: D-gluconate degradation

- ATP + GLCN -> H+ + ADP + 6-Phospho-D-gluconate in the cytosol. ATP:D-Gluconate 6-phosphotransferase (EC 2.7.1.12), encoded by JBBMFH010000014_1_106.
Subsystem: L-idonate degradation

- H2O + Phosphoenolpyruvate + D-Erythrose4-phosphate -> Phosphate + DAHP in the cytosol. Phosphoenolpyruvate:D-erythrose-4-phosphate C-(1-carboxyvinyl)transferase (phosphate hydrolysing, 2-carboxy-2-oxoethyl-forming) (EC 2.5.1.54), encoded by JBBMFH010000004_1_157 or JBBMFH010000005_1_141 or JBBMFH010000037_1_13.
- DAHP -> Phosphate + 5-Dehydroquinate in the cytosol. 2-Dehydro-3-deoxy-D-arabino-heptonate 7-phosphate phosphate-lyase (cyclyzing) (EC 4.2.3.4), encoded by JBBMFH010000031_1_13.
Subsystem: 3-dehydroquinate biosynthesis I

- HCN + H2S2O3 -> H+ + Sulfite + Thiocyanate in the cytosol. thiosulfate:cyanide sulfurtranserase (EC 2.8.1.1), encoded by JBBMFH010000003_1_161 or JBBMFH010000004_1_212 or JBBMFH010000014_1_116 or JBBMFH010000015_1_57.
Subsystem: thiosulfate disproportionation IV (rhodanese)

- 2-Oxoglutarate + L-2-Aminoadipate <-> L-Glutamate + 2-Oxoadipate in the cytosol. L-2-Aminoadipate:2-oxoglutarate aminotransferase (EC 2.6.1.39), encoded by JBBMFH010000003_1_173 or JBBMFH010000014_1_86.
- L-Glutamate + C-terminal-L-glutamyl-gamma-L-alpha-aminoadipate semialdehyde(2-) <-> 2-Oxoglutarate + C-terminal-gamma-L-glutamyl-L-lysine group in the cytosol. LysW-gamma-L-lysine:2-oxoglutarate 6-aminotransferase (EC 2.6.1.118), encoded by JBBMFH010000001_1_206 or JBBMFH010000004_1_206 or JBBMFH010000028_1_36 or JBBMFH010000031_1_27.
Subsystem: L-lysine biosynthesis V

- H2O + 4-Guanidinobutanoate -> Urea + GABA in the cytosol. 4-Guanidinobutanoate amidinohydrolase (EC 3.5.3.7), encoded by JBBMFH010000016_1_70.
Subsystem: L-arginine degradation X (arginine monooxygenase pathway)

- H2O + 4-Guanidinobutanoate -> Urea + GABA in the cytosol. 4-Guanidinobutanoate amidinohydrolase (EC 3.5.3.7), encoded by JBBMFH010000016_1_70.
- H2O + 2-Oxo-5-guanidinopentanoate -> Urea + 2-Oxo-5-aminovalerate in the cytosol. rxn02327 (EC 3.5.3.7), encoded by JBBMFH010000016_1_70.
Subsystem: L-arginine degradation XI

- Isopentenyldiphosphate + Farnesyldiphosphate -> PPi + H+ + Geranylgeranyl diphosphate in the cytosol. trans,trans-Farnesyl-diphosphate:isopentenyl-diphosphate farnesyltranstransferase (EC 2.5.1.29), encoded by JBBMFH010000006_1_20.
Subsystem: geranylgeranyl diphosphate biosynthesis

- ATP + D-fructose-1-phosphate -> H+ + ADP + D-fructose-1,6-bisphosphate in the cytosol. ATP:D-fructose-1-phosphate 6-phosphotransferase (EC 2.7.1.56), encoded by JBBMFH010000001_1_251.
- ATP + D-Tagatose 6-phosphate -> H+ + ADP + D-Tagatose 1,6-biphosphate in the cytosol. ATP:D-tagatose-6-phosphate 1-phosphotransferase (EC 2.7.1.11), encoded by JBBMFH010000004_1_181 or JBBMFH010000019_1_40.
Subsystem: fructose degradation

- N-Acetyl-D-glucosamine 6-phosphate <-> N-Acetylmannosamine 6-phosphate in the cytosol. N-Acetyl-D-glucosamine 6-phosphate 2-epimerase (EC 5.1.3.9), encoded by JBBMFH010000003_1_65.
- N-Acyl-D-mannosamine 6-phosphate <-> N-Acyl-D-glucosamine 6-phosphate in the cytosol. N-Acyl-D-glucosamine 6-phosphate 2-epimerase (EC 5.1.3.9), encoded by JBBMFH010000003_1_65.
Subsystem: N-acetylneuraminate and N-acetylmannosamine degradation I

- ATP + CoA + Ferulate -> PPi + H+ + AMP + Feruloyl-CoA in the cytosol. Ferulate:CoA ligase (AMP-forming) (EC 6.2.1.34), encoded by JBBMFH010000013_1_19.
Subsystem: ferulate degradation

- Glucose-1-phosphate + TTP <-> PPi + dTDPglucose in the cytosol. dTTP:alpha-D-glucose-1-phosphate thymidylyltransferase (EC 2.7.7.24), encoded by JBBMFH010000001_1_151.
- dTDPglucose -> H2O + dTDP-4-oxo-6-deoxy-D-glucose in the cytosol. dTDPglucose 4,6-hydro-lyase (EC 4.2.1.46), encoded by JBBMFH010000001_1_152.
Subsystem: dTDP-D-forosamine biosynthesis

- Glucose-1-phosphate + TTP <-> PPi + dTDPglucose in the cytosol. dTTP:alpha-D-glucose-1-phosphate thymidylyltransferase (EC 2.7.7.24), encoded by JBBMFH010000001_1_151.
- dTDPglucose -> H2O + dTDP-4-oxo-6-deoxy-D-glucose in the cytosol. dTDPglucose 4,6-hydro-lyase (EC 4.2.1.46), encoded by JBBMFH010000001_1_152.
Subsystem: dTDP-3-acetamido-alpha-D-fucose biosynthesis

- Glucose-1-phosphate + TTP <-> PPi + dTDPglucose in the cytosol. dTTP:alpha-D-glucose-1-phosphate thymidylyltransferase (EC 2.7.7.24), encoded by JBBMFH010000001_1_151.
- dTDPglucose -> H2O + dTDP-4-oxo-6-deoxy-D-glucose in the cytosol. dTDPglucose 4,6-hydro-lyase (EC 4.2.1.46), encoded by JBBMFH010000001_1_152.
Subsystem: dTDP-D-olivose, dTDP-D-oliose and dTDP-D-mycarose biosynthesis

- Glucose-1-phosphate + TTP <-> PPi + dTDPglucose in the cytosol. dTTP:alpha-D-glucose-1-phosphate thymidylyltransferase (EC 2.7.7.24), encoded by JBBMFH010000001_1_151.
- dTDPglucose -> H2O + dTDP-4-oxo-6-deoxy-D-glucose in the cytosol. dTDPglucose 4,6-hydro-lyase (EC 4.2.1.46), encoded by JBBMFH010000001_1_152.
Subsystem: dTDP-L-olivose biosynthesis

- Glucose-1-phosphate + TTP <-> PPi + dTDPglucose in the cytosol. dTTP:alpha-D-glucose-1-phosphate thymidylyltransferase (EC 2.7.7.24), encoded by JBBMFH010000001_1_151.
- dTDPglucose -> H2O + dTDP-4-oxo-6-deoxy-D-glucose in the cytosol. dTDPglucose 4,6-hydro-lyase (EC 4.2.1.46), encoded by JBBMFH010000001_1_152.
Subsystem: dTDP-L-mycarose biosynthesis

- Glucose-1-phosphate + TTP <-> PPi + dTDPglucose in the cytosol. dTTP:alpha-D-glucose-1-phosphate thymidylyltransferase (EC 2.7.7.24), encoded by JBBMFH010000001_1_151.
- dTDPglucose -> H2O + dTDP-4-oxo-6-deoxy-D-glucose in the cytosol. dTDPglucose 4,6-hydro-lyase (EC 4.2.1.46), encoded by JBBMFH010000001_1_152.
Subsystem: dTDP-L-megosamine biosynthesis

- Glucose-1-phosphate + TTP <-> PPi + dTDPglucose in the cytosol. dTTP:alpha-D-glucose-1-phosphate thymidylyltransferase (EC 2.7.7.24), encoded by JBBMFH010000001_1_151.
- dTDPglucose -> H2O + dTDP-4-oxo-6-deoxy-D-glucose in the cytosol. dTDPglucose 4,6-hydro-lyase (EC 4.2.1.46), encoded by JBBMFH010000001_1_152.
Subsystem: dTDP-4-O-demethyl-beta-L-noviose biosynthesis

- Glucose-1-phosphate + TTP <-> PPi + dTDPglucose in the cytosol. dTTP:alpha-D-glucose-1-phosphate thymidylyltransferase (EC 2.7.7.24), encoded by JBBMFH010000001_1_151.
- dTDPglucose -> H2O + dTDP-4-oxo-6-deoxy-D-glucose in the cytosol. dTDPglucose 4,6-hydro-lyase (EC 4.2.1.46), encoded by JBBMFH010000001_1_152.
Subsystem: dTDP-D-beta-fucofuranose biosynthesis

- Glucose-1-phosphate + TTP <-> PPi + dTDPglucose in the cytosol. dTTP:alpha-D-glucose-1-phosphate thymidylyltransferase (EC 2.7.7.24), encoded by JBBMFH010000001_1_151.
- dTDPglucose -> H2O + dTDP-4-oxo-6-deoxy-D-glucose in the cytosol. dTDPglucose 4,6-hydro-lyase (EC 4.2.1.46), encoded by JBBMFH010000001_1_152.
Subsystem: dTDP-3-acetamido-3,6-dideoxy-alpha-D-glucose biosynthesis

- Glucose-1-phosphate + TTP <-> PPi + dTDPglucose in the cytosol. dTTP:alpha-D-glucose-1-phosphate thymidylyltransferase (EC 2.7.7.24), encoded by JBBMFH010000001_1_151.
- dTDPglucose -> H2O + dTDP-4-oxo-6-deoxy-D-glucose in the cytosol. dTDPglucose 4,6-hydro-lyase (EC 4.2.1.46), encoded by JBBMFH010000001_1_152.
Subsystem: dTDP-6-deoxy-alpha-D-allose biosynthesis

- Glucose-1-phosphate + TTP <-> PPi + dTDPglucose in the cytosol. dTTP:alpha-D-glucose-1-phosphate thymidylyltransferase (EC 2.7.7.24), encoded by JBBMFH010000001_1_151.
- dTDPglucose -> H2O + dTDP-4-oxo-6-deoxy-D-glucose in the cytosol. dTDPglucose 4,6-hydro-lyase (EC 4.2.1.46), encoded by JBBMFH010000001_1_152.
Subsystem: dTDP-alpha-D-mycaminose biosynthesis

- Glucose-1-phosphate + TTP <-> PPi + dTDPglucose in the cytosol. dTTP:alpha-D-glucose-1-phosphate thymidylyltransferase (EC 2.7.7.24), encoded by JBBMFH010000001_1_151.
- dTDPglucose -> H2O + dTDP-4-oxo-6-deoxy-D-glucose in the cytosol. dTDPglucose 4,6-hydro-lyase (EC 4.2.1.46), encoded by JBBMFH010000001_1_152.
Subsystem: dTDP-beta-L-4-epi-vancosamine biosynthesis

- Glucose-1-phosphate + TTP <-> PPi + dTDPglucose in the cytosol. dTTP:alpha-D-glucose-1-phosphate thymidylyltransferase (EC 2.7.7.24), encoded by JBBMFH010000001_1_151.
- dTDPglucose -> H2O + dTDP-4-oxo-6-deoxy-D-glucose in the cytosol. dTDPglucose 4,6-hydro-lyase (EC 4.2.1.46), encoded by JBBMFH010000001_1_152.
Subsystem: dTDP-beta-L-digitoxose biosynthesis

- Glucose-1-phosphate + TTP <-> PPi + dTDPglucose in the cytosol. dTTP:alpha-D-glucose-1-phosphate thymidylyltransferase (EC 2.7.7.24), encoded by JBBMFH010000001_1_151.
- dTDPglucose -> H2O + dTDP-4-oxo-6-deoxy-D-glucose in the cytosol. dTDPglucose 4,6-hydro-lyase (EC 4.2.1.46), encoded by JBBMFH010000001_1_152.
Subsystem: dTDP-D-ravidosamine and dTDP-4-acetyl-D-ravidosamine biosynthesis

- Glucose-1-phosphate + TTP <-> PPi + dTDPglucose in the cytosol. dTTP:alpha-D-glucose-1-phosphate thymidylyltransferase (EC 2.7.7.24), encoded by JBBMFH010000001_1_151.
- dTDPglucose -> H2O + dTDP-4-oxo-6-deoxy-D-glucose in the cytosol. dTDPglucose 4,6-hydro-lyase (EC 4.2.1.46), encoded by JBBMFH010000001_1_152.
Subsystem: dTDP-L-daunosamine biosynthesis

- Glucose-1-phosphate + TTP <-> PPi + dTDPglucose in the cytosol. dTTP:alpha-D-glucose-1-phosphate thymidylyltransferase (EC 2.7.7.24), encoded by JBBMFH010000001_1_151.
- dTDPglucose -> H2O + dTDP-4-oxo-6-deoxy-D-glucose in the cytosol. dTDPglucose 4,6-hydro-lyase (EC 4.2.1.46), encoded by JBBMFH010000001_1_152.
Subsystem: dTDP-sibirosamine biosynthesis

- NAD + (S,S)-2,3-Butanediol <-> H+ + NADH + ACTN in the cytosol. (S,S)-Butane-2,3-diol:NAD+ oxidoreductase (EC 1.1.1.76), encoded by JBBMFH010000042_1_14.
- NAD + (S,S)-2,3-Butanediol <-> H+ + NADH + (S)-Acetoin in the cytosol. (S,S)-Butane-2,3-diol:NAD+ oxidoreductase (EC 1.1.1.76), encoded by JBBMFH010000042_1_14.
Subsystem: (S,S)-butanediol degradation

- NAD + (S,S)-2,3-Butanediol <-> H+ + NADH + ACTN in the cytosol. (S,S)-Butane-2,3-diol:NAD+ oxidoreductase (EC 1.1.1.76), encoded by JBBMFH010000042_1_14.
- NAD + (S,S)-2,3-Butanediol <-> H+ + NADH + (S)-Acetoin in the cytosol. (S,S)-Butane-2,3-diol:NAD+ oxidoreductase (EC 1.1.1.76), encoded by JBBMFH010000042_1_14.
Subsystem: (S,S)-butanediol biosynthesis

- H+ + NADH + Propanal <-> NAD + Optal in the cytosol. Propane-1,3-diol:NAD+ 1-oxidoreductase (EC 1.1.1.1), encoded by JBBMFH010000005_1_43 or JBBMFH010000012_1_48 or JBBMFH010000019_1_57 or JBBMFH010000020_1_18 or JBBMFH010000021_1_49 or JBBMFH010000036_1_31 or JBBMFH010000064_1_4.
- NAD + 1,3-Propanediol <-> H+ + NADH + 3-Hydroxypropanal in the cytosol. propane-1,3-diol:NAD+ 1-oxidoreductase (EC 1.1.1.202), encoded by JBBMFH010000019_1_57.
Subsystem: glycerol degradation III